# Metabolic pathways - Erythrobacter sp. BLCC-B19 (part 5 of 5)
KEGG pathway erq01100
Organism: Erythrobacter sp. BLCC-B19 (Prokaryotes > Bacteria > Alphaproteobacteria > Erythrobacter)
Derived from the reference map by orthology, which does not show that the pathway is active here.
Only part of this genome's gene assignments is listed here.

[Further reactions]
Uroporphyrinogen I <=> Coproporphyrinogen I. Uroporphyrinogen I <=> Coproporphyrinogen I + 4 CO2 (R04972, EC 4.1.1.37). Catalysed by uroporphyrinogen decarboxylase: hemE.
Protoporphyrin <=> Magnesium protoporphyrin. ATP + Protoporphyrin + Magnesium cation + H2O <=> ADP + Orthophosphate + Magnesium protoporphyrin + 2 H+ (R03877, EC 6.6.1.1). Catalysed by magnesium chelatase subunit I: bchI (PS060_01645).
Magnesium protoporphyrin <=> Magnesium protoporphyrin monomethyl ester. S-Adenosyl-L-methionine + Magnesium protoporphyrin <=> S-Adenosyl-L-homocysteine + Magnesium protoporphyrin monomethyl ester (R04237, EC 2.1.1.11). Catalysed by magnesium-protoporphyrin O-methyltransferase: bchM (PS060_01785).
Links NADPH + Magnesium protoporphyrin monomethyl ester and NADP+ + Divinylprotochlorophyllide. Magnesium protoporphyrin monomethyl ester + 3 NADPH + 3 H+ + 3 Oxygen <=> Divinylprotochlorophyllide + 3 NADP+ + 5 H2O (R10068, EC 1.14.13.81). Catalysed by magnesium-protoporphyrin IX monomethyl ester (oxidative) cyclase: acsF (PS060_01815).
Divinylprotochlorophyllide <=> Protochlorophyllide. Divinylprotochlorophyllide + 2 H+ <=> Protochlorophyllide (R06271). Catalysed by divinyl protochlorophyllide a 8-vinyl-reductase: bchJ (PS060_07820).
Chlorophyllide <=> Chlorophyll a. Chlorophyllide + Phytyl diphosphate <=> Chlorophyll a + Diphosphate (R06284, EC 2.5.1.62). Catalysed by chlorophyll/bacteriochlorophyll a synthase: chlG (PS060_01745).
Protochlorophyllide <=> Chlorophyllide. Chlorophyllide + Oxidized ferredoxin + 2 ADP + 2 Orthophosphate <=> Protochlorophyllide + Reduced ferredoxin + 2 ATP + 2 H2O (R06282, EC 1.3.7.7). Catalysed by light-independent protochlorophyllide reductase subunit L: bchL (PS060_01780); light-independent protochlorophyllide reductase subunit B: bchB (PS060_01770).
Heme O <=> Heme A. Heme O + H2O + 2 Acceptor <=> Heme A + 2 Reduced acceptor (R07412, EC 1.17.99.9). Catalysed by heme a synthase: PS060_05495.
alpha-D-Ribose 1-phosphate <=> D-Ribose 5-phosphate (R01057, EC 5.4.2.2). Catalysed by phosphoglucomutase: PS060_04210.
UMP <=> UTP. UTP + H2O <=> UMP + Diphosphate (R00662, EC 3.6.1.9). Catalysed by nucleoside triphosphate diphosphatase: mazG.
UMP <=> Uridine. UMP + H2O <=> Uridine + Orthophosphate (R00963, EC 3.1.3.5). Catalysed by 5'/3'-nucleotidase: surE.
Menaquinone <=> Menaquinol. Menaquinone + H+ + NADH <=> Menaquinol + NAD+ (R02964, EC 1.6.5.2). Catalysed by NAD(P)H dehydrogenase (quinone): wrbA (PS060_03815).
Links Ubiquinol and Ubiquinone. 2 Ubiquinol + Oxygen + 4 H+ <=> 2 Ubiquinone + 2 H2O + 4 H+ (R11325, EC 7.1.1.7). Catalysed by cytochrome bd ubiquinol oxidase subunit II: cydB (PS060_00090).
UDP-N-acetylmuramoyl-L-alanyl-D-glutamyl-6-carboxy-L-lysyl-D-alanyl-D-alanine <=> Undecaprenyl-diphospho-N-acetylmuramoyl-L-alanyl-D-glutamyl-meso-2,6-diaminopimeloyl-D-alanyl-D-alanine. UDP-N-acetylmuramoyl-L-alanyl-D-glutamyl-6-carboxy-L-lysyl-D-alanyl-D-alanine + di-trans,poly-cis-Undecaprenyl phosphate <=> UMP + Undecaprenyl-diphospho-N-acetylmuramoyl-L-alanyl-D-glutamyl-meso-2,6-diaminopimeloyl-D-alanyl-D-alanine (R05630, EC 2.7.8.13). Catalysed by phospho-N-acetylmuramoyl-pentapeptide-transferase: mraY (PS060_10285).
Undecaprenyl-diphospho-N-acetylmuramoyl-L-alanyl-D-glutamyl-meso-2,6-diaminopimeloyl-D-alanyl-D-alanine <=> Undecaprenyl-diphospho-N-acetylmuramoyl-(N-acetylglucosamine)-L-alanyl-D-glutamyl-meso-2,6-diaminopimeloyl-D-alanyl-D-alanine. Undecaprenyl-diphospho-N-acetylmuramoyl-L-alanyl-D-glutamyl-meso-2,6-diaminopimeloyl-D-alanyl-D-alanine + UDP-N-acetyl-alpha-D-glucosamine <=> Undecaprenyl-diphospho-N-acetylmuramoyl-(N-acetylglucosamine)-L-alanyl-D-glutamyl-meso-2,6-diaminopimeloyl-D-alanyl-D-alanine + UDP (R05032, EC 2.4.1.227). Catalysed by UDP-N-acetylglucosamine--N-acetylmuramyl-(pentapeptide) pyrophosphoryl-undecaprenol N-acetylglucosamine transferase: murG (PS060_10300).
UDP-glucose <=> D-Glucose 1-phosphate. UDP-glucose + H2O <=> UMP + D-Glucose 1-phosphate (R00287, EC 3.6.1.9). Catalysed by nucleoside triphosphate diphosphatase: mazG.
D-Glucose <=> Sucrose. D-Glucose + Levan <=> Sucrose + Levan (R05140, EC 2.4.1.10). Catalysed by levansucrase: PS060_00255.
(Indol-3-yl)acetamide <=> Indole-3-acetate. (Indol-3-yl)acetamide + H2O <=> Indole-3-acetate + Ammonia (R03096, EC 3.5.1.4). Catalysed by amidase: PS060_02190, PS060_12210.
3-Indoleacetonitrile <=> Indole-3-acetate. 3-Indoleacetonitrile + 2 H2O <=> Indole-3-acetate + Ammonia (R03093, EC 3.5.5.1). Catalysed by nitrilase: PS060_12715.
L-Formylkynurenine <=> Formylanthranilate. L-Formylkynurenine + H2O <=> Formylanthranilate + L-Alanine (R03936, EC 3.7.1.3). Catalysed by kynureninase: kynU.
Anthranilate <=> L-Kynurenine. L-Kynurenine + H2O <=> Anthranilate + L-Alanine (R00987, EC 3.7.1.3). Catalysed by kynureninase: kynU.
3-Hydroxyanthranilate <=> Cinnavalininate. 2 3-Hydroxyanthranilate + 4 Oxygen <=> Cinnavalininate + 2 Superoxide + 2 Hydrogen peroxide + 2 H+ (R02670, EC 1.11.1.21). Catalysed by catalase-peroxidase: katG.
Nicotinate D-ribonucleotide <=> Deamino-NAD+. Deamino-NAD+ + H2O <=> AMP + Nicotinate D-ribonucleotide (R03004, EC 3.6.1.22, 3.6.1.9). Catalysed by NAD+ diphosphatase: nudC (PS060_16415); nucleoside triphosphate diphosphatase: mazG.
Nicotinate D-ribonucleotide <=> Nicotinate D-ribonucleoside. Nicotinate D-ribonucleotide + H2O <=> Nicotinate D-ribonucleoside + Orthophosphate (R03346, EC 3.1.3.5). Catalysed by 5'/3'-nucleotidase: surE.
NAD+ <=> NADP+. ATP + NAD+ <=> ADP + NADP+ (R00104, EC 2.7.1.23). Catalysed by NAD+ kinase: PS060_14980.
NAD+ <=> Nicotinamide. NAD+ + Histone N6-acetyl-L-lysine + H2O <=> Nicotinamide + Histone-L-lysine + O-Acetyl-ADP-ribose + H+ (R10633, EC 2.3.1.286). Catalysed by NAD-dependent protein deacetylase/lipoamidase: PS060_02870.
NAD+ <=> Nicotinamide. NAD+ + Protein N6-acetyl-L-lysine + H2O <=> Nicotinamide + Protein lysine + O-Acetyl-ADP-ribose + H+ (R10634, EC 2.3.1.286). Catalysed by NAD-dependent protein deacetylase/lipoamidase: PS060_02870.
NAD+ <=> NADP+. NADPH + NAD+ + H+ <=> NADP+ + NADH + H+ (R13176, EC 7.1.1.1). Catalysed by proton-translocating NAD(P)+ transhydrogenase subunit alpha: PS060_10820, PS060_10830; proton-translocating NAD(P)+ transhydrogenase subunit beta: PS060_10835.
dGDP <=> dGTP. dGTP + Pyruvate <=> dGDP + Phosphoenolpyruvate (R01858, EC 2.7.1.40). Catalysed by pyruvate kinase: pyk.
dGDP <=> dGMP. ATP + dGMP <=> ADP + dGDP (R02090, EC 2.7.4.8). Catalysed by guanylate kinase: gmk.
Links Enzyme N6-(lipoyl)lysine + 4-Methyl-2-oxopentanoate and [Dihydrolipoyllysine-residue (2-methylpropanoyl)transferase] S-(3-methylbutanoyl)dihydrolipoyllysine. 4-Methyl-2-oxopentanoate + Enzyme N6-(lipoyl)lysine <=> [Dihydrolipoyllysine-residue (2-methylpropanoyl)transferase] S-(3-methylbutanoyl)dihydrolipoyllysine + CO2 (R01702, EC 1.2.4.4). Catalysed by 2-oxoisovalerate dehydrogenase E1 component subunit alpha: PS060_14865; 2-oxoisovalerate dehydrogenase E1 component subunit beta: PS060_14860.
L-Alanine <=> Pyruvate. L-Alanine + NAD+ + H2O <=> Pyruvate + Ammonia + NADH + H+ (R00396, EC 1.4.1.1). Catalysed by alanine dehydrogenase: ald (PS060_05185).
L-Alanine <=> D-Alanine (R00401, EC 5.1.1.1). Catalysed by alanine racemase: alr (PS060_14025).
4-Guanidinobutanamide <=> 4-Guanidinobutanoate. 4-Guanidinobutanamide + H2O <=> 4-Guanidinobutanoate + Ammonia (R03180, EC 3.5.1.4). Catalysed by amidase: PS060_02190, PS060_12210.
Indole <=> L-Tryptophan. L-Serine + Indole <=> L-Tryptophan + H2O (R00674, EC 4.2.1.20). Catalysed by tryptophan synthase alpha chain: trpA.
D-Gluconic acid <=> D-Glucono-1,5-lactone. D-Glucono-1,5-lactone + H2O <=> D-Gluconic acid (R01519, EC 3.1.1.17). Catalysed by gluconolactonase: PS060_08395.
2-Dehydro-3-deoxy-D-gluconate <=> (4S)-4,6-Dihydroxy-2,5-dioxohexanoate. 2-Dehydro-3-deoxy-D-gluconate + NAD+ <=> (4S)-4,6-Dihydroxy-2,5-dioxohexanoate + NADH + H+ (R01542, EC 1.1.1.127). Catalysed by 2-dehydro-3-deoxy-D-gluconate 5-dehydrogenase: kduD (PS060_15480).
Tryptamine <=> Indole-3-acetaldehyde. Tryptamine + H2O + Oxygen <=> Indole-3-acetaldehyde + Ammonia + Hydrogen peroxide (R02173, EC 1.4.3.4). Catalysed by monoamine oxidase: PS060_00670.
dTTP <=> dTMP. dTTP + H2O <=> dTMP + Diphosphate (R11323, EC 3.6.1.9). Catalysed by nucleoside triphosphate diphosphatase: mazG.
Thymidine <=> dTMP. dTMP + H2O <=> Thymidine + Orthophosphate (R01569, EC 3.1.3.5). Catalysed by 5'/3'-nucleotidase: surE.
Urea-1-carboxylate <=> CO2. Urea-1-carboxylate + H2O <=> 2 CO2 + 2 Ammonia (R00005, EC 3.5.1.54). Catalysed by allophanate hydrolase: atzF (PS060_00120).
Maltose <=> D-Glucose. Amylose + n D-Glucose <=> n Maltose (R05196, EC 2.4.1.25). Catalysed by 4-alpha-glucanotransferase: malQ.
Tetrahydrobiopterin <=> 4a-Hydroxytetrahydrobiopterin. L-Phenylalanine + Tetrahydrobiopterin + Oxygen <=> L-Tyrosine + 4a-Hydroxytetrahydrobiopterin (R07211, EC 1.14.16.1). Catalysed by phenylalanine-4-hydroxylase: phhA.
Tyramine <=> 4-Hydroxyphenylacetaldehyde. Tyramine + H2O + Oxygen <=> 4-Hydroxyphenylacetaldehyde + Ammonia + Hydrogen peroxide (R02382, EC 1.4.3.4). Catalysed by monoamine oxidase: PS060_00670.
1-Hydroxy-1,2-dihydrolycopene <=> 3,4-Dihydroanhydrorhodovibrin. 1-Hydroxy-1,2-dihydrolycopene + S-Adenosyl-L-methionine <=> 3,4-Dihydroanhydrorhodovibrin + S-Adenosyl-L-homocysteine (R07527, EC 2.1.1.210). Catalysed by demethylspheroidene O-methyltransferase: PS060_01680.
3,4-Dihydroanhydrorhodovibrin <=> 3',4'-Dihydrorhodovibrin. 3,4-Dihydroanhydrorhodovibrin + H2O <=> 3',4'-Dihydrorhodovibrin (R07528, EC 4.2.1.131). Catalysed by carotenoid 1,2-hydratase: PS060_01670.
3',4'-Dihydrorhodovibrin <=> 3,4,3',4'-Tetrahydrospirilloxanthin. 3',4'-Dihydrorhodovibrin + S-Adenosyl-L-methionine <=> 3,4,3',4'-Tetrahydrospirilloxanthin + S-Adenosyl-L-homocysteine (R07529, EC 2.1.1.210). Catalysed by demethylspheroidene O-methyltransferase: PS060_01680.
Dopamine <=> 3,4-Dihydroxyphenylacetaldehyde. Dopamine + H2O + Oxygen <=> 3,4-Dihydroxyphenylacetaldehyde + Ammonia + Hydrogen peroxide (R04300, EC 1.4.3.4). Catalysed by monoamine oxidase: PS060_00670.
3-Methoxytyramine <=> 3-Methoxy-4-hydroxyphenylacetaldehyde. 3-Methoxytyramine + H2O + Oxygen <=> 3-Methoxy-4-hydroxyphenylacetaldehyde + Hydrogen peroxide + Ammonia (R04890, EC 1.4.3.4). Catalysed by monoamine oxidase: PS060_00670.
Propanoate <=> Propanoyl-CoA. ATP + Propanoate + CoA <=> AMP + Diphosphate + Propanoyl-CoA (R00925, EC 6.2.1.1). Catalysed by acetyl-CoA synthetase: acs.
N-Carbamoylputrescine <=> Putrescine. N-Carbamoylputrescine + H2O <=> Putrescine + CO2 + Ammonia (R01152, EC 3.5.1.53). Catalysed by N-carbamoylputrescine amidase: aguB (PS060_07510).
L-Noradrenaline <=> 3,4-Dihydroxymandelaldehyde. L-Noradrenaline + H2O + Oxygen <=> 3,4-Dihydroxymandelaldehyde + Ammonia + Hydrogen peroxide (R02532, EC 1.4.3.4). Catalysed by monoamine oxidase: PS060_00670.
3,4-Dihydroxymandelaldehyde <=> L-Adrenaline. L-Adrenaline + H2O + Oxygen <=> 3,4-Dihydroxymandelaldehyde + Methylamine + Hydrogen peroxide (R02919, EC 1.4.3.4). Catalysed by monoamine oxidase: PS060_00670.
L-Metanephrine <=> 3-Methoxy-4-hydroxyphenylglycolaldehyde. L-Metanephrine + H2O + Oxygen <=> 3-Methoxy-4-hydroxyphenylglycolaldehyde + Hydrogen peroxide + Methylamine (R04894, EC 1.4.3.4). Catalysed by monoamine oxidase: PS060_00670.
L-Normetanephrine <=> 3-Methoxy-4-hydroxyphenylglycolaldehyde. L-Normetanephrine + H2O + Oxygen <=> 3-Methoxy-4-hydroxyphenylglycolaldehyde + Ammonia + Hydrogen peroxide (R04893, EC 1.4.3.4). Catalysed by monoamine oxidase: PS060_00670.
N-Methylhydantoin <=> N-Carbamoylsarcosine. ATP + N-Methylhydantoin + 2 H2O <=> ADP + Orthophosphate + N-Carbamoylsarcosine (R03187, EC 3.5.2.14). Catalysed by N-methylhydantoinase A: PS060_00195.
L-Glutamate 5-semialdehyde <=> L-Glutamate. L-Glutamate 5-semialdehyde + NAD+ + H2O <=> L-Glutamate + NADH + H+ (R00245, EC 1.2.1.88). Catalysed by RHH-type transcriptional regulator, proline utilization regulon repressor / proline dehydrogenase / delta 1-pyrroline-5-carboxylate dehydrogenase: putA.
sn-Glycerol 3-phosphate <=> Glycerol. ATP + Glycerol <=> ADP + sn-Glycerol 3-phosphate (R00847, EC 2.7.1.30). Catalysed by glycerol kinase: glpK (PS060_02370).
sn-Glycerol 3-phosphate <=> 1-Acyl-sn-glycerol 3-phosphate. Acyl phosphate + sn-Glycerol 3-phosphate <=> 1-Acyl-sn-glycerol 3-phosphate + Orthophosphate (R12241, EC 2.3.1.275). Catalysed by acyl phosphate:glycerol-3-phosphate acyltransferase: plsY (PS060_15305).
CDP-diacylglycerol <=> Phosphatidylglycerophosphate. CDP-diacylglycerol + sn-Glycerol 3-phosphate <=> CMP + Phosphatidylglycerophosphate (R01801, EC 2.7.8.5). Catalysed by CDP-diacylglycerol---glycerol-3-phosphate 3-phosphatidyltransferase: pgsA (PS060_15930).
Cardiolipin <=> Phosphatidylglycerol. 2 Phosphatidylglycerol <=> Cardiolipin + Glycerol (R07390, EC 2.7.8.-). Catalysed by cardiolipin synthase A/B: PS060_03170.
D-Glucose 6-phosphate <=> D-Glucose. ATP + D-Glucose <=> ADP + D-Glucose 6-phosphate (R00299, EC 2.7.1.2). Catalysed by glucokinase: PS060_09705.
D-Glucose 6-phosphate <=> D-Fructose 6-phosphate (R00771, EC 5.3.1.9). Catalysed by glucose-6-phosphate isomerase: pgi.
Cys-Gly <=> Glycine + L-Cysteine. Cys-Gly + H2O <=> L-Cysteine + Glycine (R00899, EC 3.4.11.2). Catalysed by aminopeptidase N: pepN (PS060_04530).
R-S-Cysteinylglycine <=> S-Substituted L-cysteine. R-S-Cysteinylglycine + H2O <=> S-Substituted L-cysteine + Glycine (R04951, EC 3.4.11.2). Catalysed by aminopeptidase N: pepN.
Glutathione disulfide <=> Glutathione. 2 Glutathione + NADP+ <=> Glutathione disulfide + NADPH + H+ (R00115, EC 1.8.1.7). Catalysed by glutathione reductase (NADPH): gorA (PS060_15235).
4-Hydroxy-2-oxoglutarate <=> Glyoxylate. 4-Hydroxy-2-oxoglutarate <=> Pyruvate + Glyoxylate (R00470, EC 4.1.3.42). Catalysed by 2-dehydro-3-deoxyphosphogluconate aldolase / (4S)-4-hydroxy-2-oxoglutarate aldolase: eda.
L-Asparagine <=> L-Aspartate. L-Asparagine + H2O <=> L-Aspartate + Ammonia (R00485, EC 3.5.1.1). Catalysed by L-asparaginase: PS060_10605.
Nitrile <=> Ammonia. Nitrile + 2 H2O <=> Carboxylate + Ammonia (R00540, EC 3.5.5.1). Catalysed by nitrilase: PS060_12715.
ITP <=> IMP. ITP + H2O <=> IMP + Diphosphate (R00720, EC 3.6.1.66). Catalysed by XTP/dITP diphosphohydrolase: rdgB; nucleoside triphosphate diphosphatase: mazG.
ITP <=> IDP. ATP + IDP <=> ADP + ITP (R00722, EC 2.7.4.6). Catalysed by nucleoside-diphosphate kinase: ndk.
Dolichyl phosphate D-mannose <=> GDP-mannose + Dolichyl phosphate. GDP-mannose + Dolichyl phosphate <=> GDP + Dolichyl phosphate D-mannose (R01009, EC 2.4.1.83). Catalysed by dolichol-phosphate mannosyltransferase: PS060_11945.
Acyl-[acyl-carrier protein] <=> trans-2,3-Dehydroacyl-[acyl-carrier protein]. Acyl-[acyl-carrier protein] + NADP+ <=> trans-2,3-Dehydroacyl-[acyl-carrier protein] + NADPH + H+ (R01404, EC 1.3.1.10). Catalysed by enoyl-[acyl-carrier protein] reductase I: fabI.
1,4-beta-D-Xylan <=> D-Xylose. D-Xylose + 1,4-beta-D-Xylan <=> 1,4-beta-D-Xylan + H2O (R01433, EC 3.2.1.37). Catalysed by xylan 1,4-beta-xylosidase: PS060_01400.
D-Xylose <=> D-Xylonolactone. D-Xylose + NAD+ <=> D-Xylonolactone + NADH + H+ (R01429, EC 1.1.1.175). Catalysed by D-xylose 1-dehydrogenase: PS060_01410.
D-Xylonolactone <=> D-Xylonate. D-Xylonolactone + H2O <=> D-Xylonate (R02427, EC 3.1.1.110). Catalysed by xylono-1,5-lactonase: PS060_01415.
Deoxycytidine <=> dCMP. dCMP + H2O <=> Deoxycytidine + Orthophosphate (R01664, EC 3.1.3.5). Catalysed by 5'/3'-nucleotidase: surE.
N-Methylhistamine <=> Methylimidazole acetaldehyde. N-Methylhistamine + H2O + Oxygen <=> Methylimidazole acetaldehyde + Ammonia + Hydrogen peroxide (R04674, EC 1.4.3.4). Catalysed by monoamine oxidase: PS060_00670.
Nicotinamide-beta-riboside <=> Nicotinamide D-ribonucleotide. Nicotinamide D-ribonucleotide + H2O <=> Nicotinamide-beta-riboside + Orthophosphate (R02323, EC 3.1.3.5). Catalysed by 5'/3'-nucleotidase: surE.
Nicotinamide D-ribonucleotide <=> NAD+. NAD+ + H2O <=> AMP + Nicotinamide D-ribonucleotide (R00103, EC 3.6.1.22, 3.6.1.9). Catalysed by NAD+ diphosphatase: nudC; nucleoside triphosphate diphosphatase: mazG.
Nicotinamide D-ribonucleotide <=> NAD+. ATP + Nicotinamide D-ribonucleotide <=> Diphosphate + NAD+ (R00137, EC 2.7.7.1, 2.7.7.18). Catalysed by nicotinate-nucleotide adenylyltransferase: PS060_05885; HTH-type transcriptional regulator, transcriptional repressor of NAD biosynthesis genes: PS060_03555.
Nicotinamide D-ribonucleotide <=> Nicotinate D-ribonucleotide. Nicotinamide D-ribonucleotide + H2O <=> Nicotinate D-ribonucleotide + Ammonia (R02322, EC 3.5.1.42). Catalysed by nicotinamide-nucleotide amidase: PS060_12985, PS060_14180.
Nicotinamide-beta-riboside <=> Nicotinamide D-ribonucleotide. ATP + Nicotinamide-beta-riboside <=> ADP + Nicotinamide D-ribonucleotide (R02324, EC 2.7.1.22). Catalysed by HTH-type transcriptional regulator, transcriptional repressor of NAD biosynthesis genes: PS060_03555.
Deoxyuridine <=> dUMP. dUMP + H2O <=> Deoxyuridine + Orthophosphate (R02102, EC 3.1.3.5). Catalysed by 5'/3'-nucleotidase: surE.
beta-D-Fructose 6-phosphate <=> alpha-D-Glucose 6-phosphate. alpha-D-Glucose 6-phosphate <=> beta-D-Fructose 6-phosphate (R02740, EC 5.3.1.9). Catalysed by glucose-6-phosphate isomerase: pgi.
3-Oxoacyl-[acyl-carrier protein] <=> (3R)-3-Hydroxyacyl-[acyl-carrier protein]. (3R)-3-Hydroxyacyl-[acyl-carrier protein] + NADP+ <=> 3-Oxoacyl-[acyl-carrier protein] + NADPH + H+ (R02767, EC 1.1.1.100). Catalysed by 3-oxoacyl-[acyl-carrier protein] reductase: PS060_12800, fabG.
(3R)-3-Hydroxyacyl-[acyl-carrier protein] <=> trans-2,3-Dehydroacyl-[acyl-carrier protein]. (3R)-3-Hydroxyacyl-[acyl-carrier protein] <=> trans-2,3-Dehydroacyl-[acyl-carrier protein] + H2O (R10208, EC 4.2.1.59). Catalysed by 3-hydroxyacyl-[acyl-carrier-protein] dehydratase: fabZ.
UDP-N-acetylmuramoyl-L-alanine <=> UDP-N-acetylmuramoyl-L-alanyl-D-glutamate. ATP + UDP-N-acetylmuramoyl-L-alanine + D-Glutamate <=> ADP + Orthophosphate + UDP-N-acetylmuramoyl-L-alanyl-D-glutamate (R02783, EC 6.3.2.9). Catalysed by UDP-N-acetylmuramoylalanine--D-glutamate ligase: murD (PS060_10290).
UDPMurNAc(oyl-L-Ala-D-gamma-Glu-L-Lys-D-Ala-D-Ala) <=> MurAc(oyl-L-Ala-D-gamma-Glu-L-Lys-D-Ala-D-Ala)-diphospho-undecaprenol. UDPMurNAc(oyl-L-Ala-D-gamma-Glu-L-Lys-D-Ala-D-Ala) + di-trans,poly-cis-Undecaprenyl phosphate <=> UMP + MurAc(oyl-L-Ala-D-gamma-Glu-L-Lys-D-Ala-D-Ala)-diphospho-undecaprenol (R05629, EC 2.7.8.13). Catalysed by phospho-N-acetylmuramoyl-pentapeptide-transferase: mraY.
MurAc(oyl-L-Ala-D-gamma-Glu-L-Lys-D-Ala-D-Ala)-diphospho-undecaprenol <=> Undecaprenyl-diphospho-N-acetylmuramoyl-(N-acetylglucosamine)-L-alanyl-gamma-D-glutamyl-L-lysyl-D-alanyl-D-alanine. MurAc(oyl-L-Ala-D-gamma-Glu-L-Lys-D-Ala-D-Ala)-diphospho-undecaprenol + UDP-N-acetyl-alpha-D-glucosamine <=> Undecaprenyl-diphospho-N-acetylmuramoyl-(N-acetylglucosamine)-L-alanyl-gamma-D-glutamyl-L-lysyl-D-alanyl-D-alanine + UDP (R05662, EC 2.4.1.227). Catalysed by UDP-N-acetylglucosamine--N-acetylmuramyl-(pentapeptide) pyrophosphoryl-undecaprenol N-acetylglucosamine transferase: murG.
XTP <=> Xanthosine 5'-phosphate. XTP + H2O <=> Xanthosine 5'-phosphate + Diphosphate (R02720, EC 3.6.1.66). Catalysed by XTP/dITP diphosphohydrolase: rdgB.
5-Hydroxyindoleacetaldehyde <=> Serotonin. Serotonin + H2O + Oxygen <=> 5-Hydroxyindoleacetaldehyde + Ammonia + Hydrogen peroxide (R02908, EC 1.4.3.4). Catalysed by monoamine oxidase: PS060_00670.
3-Carboxy-cis,cis-muconate <=> 3,4-Dihydroxybenzoate. 3,4-Dihydroxybenzoate + Oxygen <=> 3-Carboxy-cis,cis-muconate (R01631, EC 1.13.11.3). Catalysed by protocatechuate 3,4-dioxygenase, beta subunit: PS060_16735.
3'-AMP <=> Adenosine. 3'-AMP + H2O <=> Adenosine + Orthophosphate (R01562, EC 3.1.3.6). Catalysed by 5'/3'-nucleotidase: surE.
3'-UMP <=> Uridine. 3'-UMP + H2O <=> Uridine + Orthophosphate (R01877, EC 3.1.3.6). Catalysed by 5'/3'-nucleotidase: surE.
Carbamate <=> Carbamoyl phosphate. ATP + Carbamate <=> ADP + Carbamoyl phosphate (R01395, EC 6.3.5.5). Catalysed by carbamoyl-phosphate synthase large subunit: carB; carbamoyl-phosphate synthase small subunit: carA.
D-Allose 6-phosphate <=> D-Allulose 6-phosphate (R09030, EC 5.3.1.6). Catalysed by ribose 5-phosphate isomerase B: PS060_13530.
L-Selenocysteine <=> L-Alanine + Hydrogen selenide. L-Selenocysteine + Reduced acceptor <=> Hydrogen selenide + L-Alanine + Acceptor (R03599, EC 4.4.1.16). Catalysed by cysteine desulfurase / selenocysteine lyase: PS060_06495.
Aminoacetone <=> Methylglyoxal. Aminoacetone + H2O + Oxygen <=> Methylglyoxal + Ammonia + Hydrogen peroxide (R02529, EC 1.4.3.4). Catalysed by monoamine oxidase: PS060_00670.
Phylloquinone <=> Phylloquinol. Phylloquinone + NADH + H+ <=> Phylloquinol + NAD+ (R03816, EC 1.6.5.2). Catalysed by NAD(P)H dehydrogenase (quinone): wrbA.
Glutaminyl-tRNA <=> L-Glutamyl-tRNA(Gln). Glutaminyl-tRNA + L-Glutamate + Orthophosphate + ADP <=> L-Glutamyl-tRNA(Gln) + L-Glutamine + ATP + H2O (R03905, EC 6.3.5.7). Catalysed by aspartyl-tRNA(Asn)/glutamyl-tRNA(Gln) amidotransferase subunit A: gatA (PS060_01985); aspartyl-tRNA(Asn)/glutamyl-tRNA(Gln) amidotransferase subunit B: gatB (PS060_01965); aspartyl-tRNA(Asn)/glutamyl-tRNA(Gln) amidotransferase subunit C: gatC (PS060_01990).
3'-CMP <=> Cytidine. 3'-CMP + H2O <=> Cytidine + Orthophosphate (R02370, EC 3.1.3.6). Catalysed by 5'/3'-nucleotidase: surE.
3-Hydroxyisovaleryl-CoA <=> 3-Methylcrotonyl-CoA. 3-Hydroxyisovaleryl-CoA <=> 3-Methylcrotonyl-CoA + H2O (R04137, EC 4.2.1.17). Catalysed by enoyl-CoA hydratase: PS060_03450.
(2S,3S)-3-Hydroxy-2-methylbutanoyl-CoA <=> 2-Methylbut-2-enoyl-CoA. (2S,3S)-3-Hydroxy-2-methylbutanoyl-CoA <=> 2-Methylbut-2-enoyl-CoA + H2O (R04204, EC 4.2.1.17). Catalysed by enoyl-CoA hydratase: PS060_03450.
2-Methylbut-2-enoyl-CoA <=> (S)-2-Methylbutanoyl-CoA. (S)-2-Methylbutanoyl-CoA + Acceptor <=> 2-Methylbut-2-enoyl-CoA + Reduced acceptor (R03172, EC 1.3.8.7). Catalysed by acyl-CoA dehydrogenase: PS060_02695.
5-Hydroxykynurenamine <=> 4,6-Dihydroxyquinoline. 5-Hydroxykynurenamine + H2O + Oxygen <=> 4,6-Dihydroxyquinoline + Ammonia + Hydrogen peroxide + H2O (R04908, EC 1.4.3.4). Catalysed by monoamine oxidase: PS060_00670.
L-Selenocystathionine <=> Selenohomocysteine. L-Selenocystathionine + H2O <=> Selenohomocysteine + Ammonia + Pyruvate (R04941, EC 4.4.1.13). Catalysed by cysteine-S-conjugate beta-lyase: metC.
L-Selenomethionine <=> Selenomethionyl-tRNA(Met). ATP + L-Selenomethionine + tRNA(Met) <=> AMP + Diphosphate + Selenomethionyl-tRNA(Met) (R04773, EC 6.1.1.10). Catalysed by methionyl-tRNA synthetase: metG (PS060_14110).
Guanosine 3'-phosphate <=> Guanosine. Guanosine 3'-phosphate + H2O <=> Guanosine + Orthophosphate (R02148, EC 3.1.3.6). Catalysed by 5'/3'-nucleotidase: surE.
trans-3-Chloro-2-propene-1-ol <=> trans-1,3-Dichloropropene. trans-1,3-Dichloropropene + H2O <=> trans-3-Chloro-2-propene-1-ol + Hydrochloric acid (R05367, EC 3.8.1.5). Catalysed by haloalkane dehalogenase: PS060_02665.
cis-3-Chloro-2-propene-1-ol <=> cis-1,3-Dichloropropene. cis-1,3-Dichloropropene + H2O <=> cis-3-Chloro-2-propene-1-ol + Hydrochloric acid (R05368, EC 3.8.1.5). Catalysed by haloalkane dehalogenase: PS060_02665.
2-Chloroethanol <=> 1,2-Dichloroethane. 1,2-Dichloroethane + H2O <=> 2-Chloroethanol + Hydrochloric acid (R05284, EC 3.8.1.5). Catalysed by haloalkane dehalogenase: PS060_02665.
Adipyl-CoA <=> 5-Carboxy-2-pentenoyl-CoA. Adipyl-CoA + FAD <=> 5-Carboxy-2-pentenoyl-CoA + FADH2 (R06943, EC 1.3.99.-). Catalysed by acyl-CoA dehydrogenase: PS060_06710.
Chlorophyll b <=> Chlorophyllide b. Chlorophyllide b + Phytyl diphosphate <=> Chlorophyll b + Diphosphate (R09067, EC 2.5.1.62). Catalysed by chlorophyll/bacteriochlorophyll a synthase: chlG.
gamma-L-Glutamyl-L-2-aminobutyrate <=> Ophthalmate. ATP + gamma-L-Glutamyl-L-2-aminobutyrate + Glycine <=> ADP + Orthophosphate + Ophthalmate (R10994, EC 6.3.2.3). Catalysed by glutathione synthase: gshB.
Acyl-[acyl-carrier protein] <=> Acyl phosphate. Acyl-[acyl-carrier protein] + Orthophosphate <=> Acyl phosphate + Acyl-carrier protein (R12240, EC 2.3.1.274). Catalysed by phosphate acyltransferase: plsX (PS060_16470).
Acyl-[acyl-carrier protein] + Malonyl-[acyl-carrier protein] <=> 3-Oxoacyl-[acyl-carrier protein] + CO2 + Acyl-carrier protein (R02768, EC 2.3.1.179). Catalysed by 3-oxoacyl-[acyl-carrier-protein] synthase II: fabF.
1,3,4,6-Tetrachloro-1,4-cyclohexadiene + H2O <=> 2,4,5-Trichloro-2,5-cyclohexadiene-1-ol + Hydrochloric acid (R05369, EC 3.8.1.5). Catalysed by haloalkane dehalogenase: PS060_02665.
2,4,5-Trichloro-2,5-cyclohexadiene-1-ol + H2O <=> 2,5-Dichloro-2,5-cyclohexadiene-1,4-diol + Hydrochloric acid (R05370, EC 3.8.1.5). Catalysed by haloalkane dehalogenase: PS060_02665.
Magnesium protoporphyrin monomethyl ester + S-Adenosyl-L-methionine + H2O <=> 13(1)-Hydroxy-magnesium-protoporphyrin IX 13-monomethyl ester + 5'-Deoxyadenosine + L-Methionine (R06268, EC 1.21.98.3). Catalysed by anaerobic magnesium-protoporphyrin IX monomethyl ester cyclase: bchE (PS060_07815).
13(1)-Hydroxy-magnesium-protoporphyrin IX 13-monomethyl ester + S-Adenosyl-L-methionine <=> 13(1)-Oxo-magnesium-protoporphyrin IX 13-monomethyl ester + 5'-Deoxyadenosine + L-Methionine (R06269, EC 1.21.98.3). Catalysed by anaerobic magnesium-protoporphyrin IX monomethyl ester cyclase: bchE.
13(1)-Oxo-magnesium-protoporphyrin IX 13-monomethyl ester + S-Adenosyl-L-methionine <=> Divinylprotochlorophyllide + 5'-Deoxyadenosine + L-Methionine (R06270, EC 1.21.98.3). Catalysed by anaerobic magnesium-protoporphyrin IX monomethyl ester cyclase: bchE.

[Other genes on the map]
ccoN (PS060_09850): cytochrome c oxidase cbb3-type subunit I [K00404; EC 7.1.1.9]
ccoO (PS060_09845): cytochrome c oxidase cbb3-type subunit II [K00405]
ccoP (PS060_09835): cytochrome c oxidase cbb3-type subunit III [K00406]
petA (PS060_04520): ubiquinol-cytochrome c reductase iron-sulfur subunit [K00411; EC 7.1.1.8]
atpA (PS060_16620): F-type H+/Na+-transporting ATPase subunit alpha [K02111; EC 7.1.2.2, 7.2.2.1]
atpD (PS060_16630): F-type H+/Na+-transporting ATPase subunit beta [K02112; EC 7.1.2.2, 7.2.2.1]
ctaD (PS060_11190): cytochrome c oxidase subunit I [K02274; EC 7.1.1.9]
coxB (PS060_11185): cytochrome c oxidase subunit II [K02275; EC 7.1.1.9]
PS060_10270: penicillin-binding protein 2 [K03587; EC 3.4.16.4]
mtgA (PS060_02145): (GenBank) monofunctional biosynthetic peptidoglycan transglycosylase [K03814; EC 2.4.99.28]
PS060_07450: PBP1A family penicillin-binding protein [K05366; EC 2.4.99.28, 3.4.16.4]
PS060_11125: transglycosylase domain-containing protein [K05366; EC 2.4.99.28, 3.4.16.4]
PS060_14560: transglycosylase domain-containing protein [K05366; EC 2.4.99.28, 3.4.16.4]
mrdA (PS060_13665): penicillin-binding protein 2 [K05515; EC 3.4.16.4]
PS060_01890: cytochrome c family protein [K08738]

[Modules complete in this genome]
Valine/isoleucine biosynthesis, pyruvate => valine / 2-oxobutanoate => isoleucine (M00019)
Shikimate pathway, phosphoenolpyruvate + erythrose-4P => chorismate (M00022)
Tryptophan biosynthesis, chorismate => tryptophan (M00023)
Phenylalanine biosynthesis, chorismate => phenylpyruvate => phenylalanine (M00024)
Histidine biosynthesis, PRPP => histidine (M00026)
Ornithine biosynthesis, glutamate => ornithine (M00028)
De novo purine biosynthesis, PRPP + glutamine => IMP (M00048)
Adenine ribonucleotide biosynthesis, IMP => ADP,ATP (M00049)
Guanine ribonucleotide biosynthesis, IMP => GDP,GTP (M00050)
Cytochrome c oxidase, cbb3-type (M00156)
beta-Oxidation, acyl-CoA synthesis (M00086)
Succinate dehydrogenase, prokaryotes (M00149)
Citrate cycle, first carbon oxidation, oxaloacetate => 2-oxoglutarate (M00010)
Citrate cycle, second carbon oxidation, 2-oxoglutarate => oxaloacetate (M00011)
Glyoxylate cycle (M00012)
Glycolysis, core module involving three-carbon compounds (M00002)
Gluconeogenesis, oxaloacetate => fructose-6P (M00003)
PRPP biosynthesis, ribose-5P => PRPP (M00005)
NAD biosynthesis, aspartate => quinolinate => NAD (M00115)
Pentose phosphate pathway, non-oxidative phase, fructose-6P => ribose-5P (M00007)
Entner-Doudoroff pathway, glucose-6P => glyceraldehyde-3P + pyruvate (M00008)
Proline biosynthesis, glutamate => proline (M00015)
Lysine biosynthesis, succinyl-DAP pathway, aspartate => lysine (M00016)
Coenzyme A biosynthesis, pantothenate => CoA (M00120)
Lycopene biosynthesis, geranylgeranyl-PP => lycopene (M00097)
Cytochrome bc1 complex respiratory unit (M00151)
Cytochrome c oxidase, prokaryotes (M00155)
UDP-Glc biosynthesis, Glc => UDP-Glc (M00549)
Glycine cleavage system (M00621)
Galactose degradation, Leloir pathway, galactose => alpha-D-glucose-1P (M00632)
UDP-Gal biosynthesis, Gal => UDP-Gal (M00554)
Isoleucine biosynthesis, threonine => 2-oxobutanoate => isoleucine (M00570)
F-type ATPase, prokaryotes and chloroplasts (M00157)
Leucine biosynthesis, 2-oxoisovalerate => 2-oxoisocaproate (M00432)
Fatty acid biosynthesis, elongation (M00083)
Phosphatidylethanolamine (PE) biosynthesis, PA => PS => PE (M00093)
CAM (Crassulacean acid metabolism), light (M00169)
Glycogen degradation, glycogen => glucose-6P (M00855)
dTDP-L-Rha biosynthesis, Glc-1P => dTDP-L-Rha (M00793)
Glycogen biosynthesis, glucose-1P => glycogen/starch (M00854)
Lipoic acid biosynthesis, plants and bacteria, octanoyl-ACP => dihydrolipoyl-E2/H (M00881)
Pyrimidine deoxyribonucleotide biosynthesis, UDP => dTTP (M00938)
Proline degradation, proline => glutamate (M00970)
UDP-GlcNAc biosynthesis, prokaryotes, Fru-6P => UDP-GlcNAc (M00909)
UDP-MurNAc biosynthesis, Fru-6P => UDP-MurNAc (M00995)
Spirilloxanthin biosynthesis, bacteria, lycopene => spirilloxanthin (M01039)
UDP-GlcA/GalA biosynthesis, UDP-Glc => UDP-GlcA => UDP-GalA (M00999)
UDP-ManNAcA biosynthesis, UDP-GlcNAc => UDP-ManNAcA (M01014)
Astaxanthin biosynthesis, beta-carotene => astaxanthin (M01044)
Zeaxanthin biosynthesis, lycopene => beta-carotene => zeaxanthin (M01045)
GDP-Man biosynthesis, Fru-6P => GDP-Man (M01000)
